One subsystem of AGORA2 Bacillus cereus ISP3191, a genome-scale metabolic model of Bacillus cereus ISP3191, version 2.01: 17 reactions and 26 genes.

reaction | equation | compartment | EC | gene rule | PMID
4-amino-5-hydroxymethyl-2-methylpyrimidine synthetase | 5-amino-1-(5-phospho-D-ribosyl)imidazole + H2O => 4-Amino-5-hydroxymethyl-2-methylpyrimidine + glycolaldehyde + 0.5 O2 + phosphate | cytosol | - | IGW_RS25570 | -
hydroxymethylpyrimidine kinase (ATP) | 4-Amino-5-hydroxymethyl-2-methylpyrimidine + ATP => 4-Amino-2-methyl-5-phosphomethylpyrimidine + ADP + H+ | cytosol | 2.7.1.49 | IGW_RS20550 | -
phosphomethylpyrimidine kinase | 4-Amino-2-methyl-5-phosphomethylpyrimidine + ATP => 2-Methyl-4-amino-5-hydroxymethylpyrimidine diphosphate + ADP | cytosol | 2.7.4.7 | 1053216.3.4118_18.peg | -
thiamine-phosphate diphosphorylase | 2-Methyl-4-amino-5-hydroxymethylpyrimidine diphosphate + 4-Methyl-5-(2-phosphoethyl)-thiazole + H+ => Diphosphate + Thiamin monophosphate | cytosol | 2.5.1.3 | IGW_RS22180 | -
thiamine-phosphate kinase | ATP + Thiamin monophosphate => ADP + Thiamine diphosphate | cytosol | 2.7.4.16 | - | -
Thiamine-phosphate diphosphorylase | 2-Methyl-4-amino-5-hydroxymethylpyrimidine diphosphate + 4-Methyl-5-[2-(phosphonooxy)ethyl]-1,3-thiazole-2-carboxylate + 2 H+ <=> CO2 + Diphosphate + Thiamin monophosphate | cytosol | - | 1053216.3.4412_5.peg | -
4-amino-2-methyl-5-phosphomethylpyrimidine synthetase | 5-amino-1-(5-phospho-D-ribosyl)imidazole + H2O + NAD+ => 4-Amino-2-methyl-5-phosphomethylpyrimidine + 2 Formate + 3 H+ + NADH | cytosol | - | - | -
4-amino-2-methyl-5-phosphomethylpyrimidine synthetase | 5-amino-1-(5-phospho-D-ribosyl)imidazole + S-Adenosyl-L-methionine => 4-Amino-2-methyl-5-phosphomethylpyrimidine + carbon monoxide + 5-Deoxyadenosine + Formate + 2 H+ + L-methionine | cytosol | - | 1053216.3.5047_16.peg | -
Glycine oxidase | Glycine + O2 => Hydrogen peroxide + Iminoglycine | cytosol | 1.4.3.19 | 1053216.3.4122.peg | -
Thiazole synthase | 1-deoxy-D-xylulose 5-phosphate + Iminoglycine + Thiocarboxy-[ThiS protein] <=> 2-[(2R,5Z)-2-Carboxy-4-methylthiazol-5(2H)-ylidene]ethyl phosphate + 2 H2O + H+ + [ThiS protein] | cytosol | - | 1053216.3.4120.peg | -
Glycine oxidase | Glycine + H2O + O2 => glyoxylate + Hydrogen peroxide + Ammonium | cytosol | 1.4.3.19, 1.4.3.3 | WP_000335185.1 or IGW_RS20570 | -
tRNA uracil 4-sulfurtransferase | Adenylyl-[ThiS protein] + S-sulfanylcysteine-[IscS protein] + NADPH <=> AMP + HS-[IscS protein] + NADP+ + Thiocarboxy-[ThiS protein] | cytosol | - | 1053216.3.241_15.peg | -
thiazole phosphate synthesis | ATP + L-cysteine + 1-deoxy-D-xylulose 5-phosphate + L-tyrosine => 4-Hydroxy-benzyl alcohol + 4-Methyl-5-(2-phosphoethyl)-thiazole + L-alanine + AMP + CO2 + H2O + H+ + Diphosphate | cytosol | - | IGW_RS20565 and IGW_RS20560 and unknown genes and IGW_RS20555 and (WP_000439912.1 or WP_000973793.1 or WP_001020761.1 or IGW_RS02505 or IGW_RS02340) | -
Thiamin Pyrophosphokinase (Ec 2.7.6.2) | ATP + Thiamin => AMP + H+ + Thiamine diphosphate | cytosol | 2.7.6.2 | IGW_RS05240 | -
thiamine kinase | ATP + Thiamin => ADP + H+ + Thiamin monophosphate | cytosol | 2.7.1.89 | WP_001068618.1 | -
thiaminase | H2O + Thiamin => 4-Amino-5-hydroxymethyl-2-methylpyrimidine + 4-Methyl-5-(2-hydroxyethyl)-thiazole + H+ | cytosol | 3.5.99.2 | IGW_RS11485 or (WP_001024206.1 or IGW_RS04235) | -
hydroxyethylthiazole kinase | 4-Methyl-5-(2-hydroxyethyl)-thiazole + ATP => 4-Methyl-5-(2-phosphoethyl)-thiazole + ADP + H+ | cytosol | 2.7.1.50 | IGW_RS22185 or WP_001092688.1 | -

Genes: IGW_RS25570, 1053216.3.5047_16.peg, 1053216.3.4120.peg, 1053216.3.4122.peg, WP_000335185.1, IGW_RS20570, IGW_RS22185, WP_001092688.1, IGW_RS20550, 1053216.3.4118_18.peg, 1053216.3.241_15.peg, IGW_RS20565, IGW_RS20560, IGW_RS20555, WP_000439912.1, WP_000973793.1, WP_001020761.1, IGW_RS02505, IGW_RS02340, IGW_RS05240, WP_001068618.1, IGW_RS11485, WP_001024206.1, IGW_RS04235, IGW_RS22180, 1053216.3.4412_5.peg

Subsystem: Thiamine metabolism